(5Z)-dodecenoate biosynthesis I in an organism or community that the file does not name
Subsystem of filtered-Reactions.tbl (DriesClose/Validation-PaRMMoSaHN), a genome-scale metabolic model of an organism or community that the file does not name. It holds 32 reactions and 5 genes.

1. Butyryl-[acyl-carrier protein]:malonyl-CoA C-acyltransferase(decarboxylating, oxoacyl- and enoyl-reducing), EC 1.3.1.9
   H+ + NADH + But-2-enoyl-[acyl-carrier protein] -> NAD + Butyryl-ACP  (cytosol)
   Genes: HFBJIN_05815 or HFBJIN_05820
   KEGG R04429; MetaNetX MNXR108883

2. butyryl-[acyl-carrier protein]:malonyl-[acyl-carrier-protein] C-acyltransferase (decarboxylating), EC 2.3.1.179, 2.3.1.41
   H+ + Butyryl-ACP + Malonyl-acyl-carrierprotein- -> CO2 + 3-Oxohexanoyl-[acp] + ACP  (cytosol)
   Genes: HFBJIN_05810 or HFBJIN_05820 or HFBJIN_05830 or HFBJIN_20365
   KEGG R04952; MetaNetX MNXR109245

3. Tetradecanoyl-[acyl-carrier protein]:malonyl-CoA C-acyltransferase(decarboxylating, oxoacyl- and enoyl-reducing), EC 1.3.1.9
   H+ + NADH + (2E)-Tetradecenoyl-[acp] -> NAD + Myristoyl-ACP  (cytosol)
   Genes: HFBJIN_05815 or HFBJIN_05820
   KEGG R04966; MetaNetX MNXR109255

4. Tetradecanoyl-[acyl-carrier protein]:malonyl-[acyl-carrier-protein] C-acyltransferase (decarboxylating), EC 2.3.1.179, 2.3.1.41
   H+ + Myristoyl-ACP + Malonyl-acyl-carrierprotein- -> CO2 + 3-oxohexadecanoyl-acp + ACP  (cytosol)
   Genes: HFBJIN_05810 or HFBJIN_05820 or HFBJIN_05830 or HFBJIN_20365
   KEGG R04968; MetaNetX MNXR109257

5. Dodecanoyl-[acyl-carrier protein]:malonyl-CoA C-acyltransferase(decarboxylating, oxoacyl- and enoyl-reducing), EC 1.3.1.9
   H+ + NADH + (2E)-Dodecenoyl-[acp] -> NAD + Dodecanoyl-ACP  (cytosol)
   Genes: HFBJIN_05815 or HFBJIN_05820
   KEGG R04724; MetaNetX MNXR109080

6. dodecanoyl-[acyl-carrier-protein]:malonyl-[acyl-carrier-protein] C-acyltransferase (decarboxylating), EC 2.3.1.179, 2.3.1.41
   H+ + Dodecanoyl-ACP + Malonyl-acyl-carrierprotein- -> CO2 + 3-oxotetradecanoyl-acp + ACP  (cytosol)
   Genes: HFBJIN_05810 or HFBJIN_05820 or HFBJIN_05830 or HFBJIN_20365
   KEGG R04726; MetaNetX MNXR109082

7. Octanoyl-[acyl-carrier protein]:malonyl-CoA C-acyltransferase(decarboxylating, oxoacyl- and enoyl-reducing), EC 1.3.1.9
   H+ + NADH + (2E)-Octenoyl-[acp] -> NAD + Octanoyl-ACP  (cytosol)
   Genes: HFBJIN_05815 or HFBJIN_05820
   KEGG R04958; MetaNetX MNXR109249

8. Octanoyl-[acyl-carrier protein]:malonyl-[acyl-carrier-protein] C-acyltransferase (decarboxylating), EC 2.3.1.179, 2.3.1.41
   H+ + Octanoyl-ACP + Malonyl-acyl-carrierprotein- -> CO2 + 3-oxodecanoyl-acp + ACP  (cytosol)
   Genes: HFBJIN_05810 or HFBJIN_05820 or HFBJIN_05830 or HFBJIN_20365
   KEGG R04960; MetaNetX MNXR109251

9. Hexanoyl-[acyl-carrier protein]:malonyl-CoA C-acyltransferase(decarboxylating, oxoacyl- and enoyl-reducing), EC 1.3.1.9
   H+ + NADH + (2E)-Hexenoyl-[acp] -> NAD + Hexanoyl-ACP  (cytosol)
   Genes: HFBJIN_05815 or HFBJIN_05820
   KEGG R04955; MetaNetX MNXR109246

10. hexanoyl-[acyl-carrier protein]:malonyl-[acyl-carrier-protein] C-acyltransferase (decarboxylating), EC 2.3.1.179, 2.3.1.41
   H+ + Hexanoyl-ACP + Malonyl-acyl-carrierprotein- -> CO2 + 3-oxooctanoyl-acp + ACP  (cytosol)
   Genes: HFBJIN_05810 or HFBJIN_05820 or HFBJIN_05830 or HFBJIN_20365
   KEGG R04957; MetaNetX MNXR109248

11. Decanoyl-[acyl-carrier protein]:malonyl-CoA C-acyltransferase(decarboxylating, oxoacyl- and enoyl-reducing), EC 1.3.1.9
   H+ + NADH + (2E)-Decenoyl-[acp] -> NAD + Decanoyl-ACP  (cytosol)
   Genes: HFBJIN_05815 or HFBJIN_05820
   KEGG R04961; MetaNetX MNXR109252

12. Decanoyl-[acyl-carrier protein]:malonyl-[acyl-carrier-protein] C-acyltransferase (decarboxylating), EC 2.3.1.179, 2.3.1.41
   H+ + Decanoyl-ACP + Malonyl-acyl-carrierprotein- -> CO2 + 3-oxododecanoyl-acp + ACP  (cytosol)
   Genes: HFBJIN_05810 or HFBJIN_05820 or HFBJIN_05830 or HFBJIN_20365
   KEGG R04963; MetaNetX MNXR109254

13. Hexadecanoyl-[acyl-carrier protein]:malonyl-CoA C-acyltransferase(decarboxylating, oxoacyl- and enoyl-reducing), EC 1.3.1.9
   H+ + NADH + (2E)-Hexadecenoyl-[acp] -> NAD + hexadecanoyl-acp  (cytosol)
   Genes: HFBJIN_05815 or HFBJIN_05820
   KEGG R04969; MetaNetX MNXR109258

14. acyl-[acyl-carrier-protein]:NAD+ oxidoreductase, EC 1.3.1.9
   H+ + NADH + trans-2,3-Dehydroacyl-[acyl-carrier protein] -> NAD + Acyl-[acyl-carrier protein]  (cytosol)
   Genes: HFBJIN_05815
   KEGG R01403; MetaNetX MNXR106970

15. rxn07579, EC 1.3.1.9
   H+ + NADH + (2E)-Octadecenoyl-[acp] -> NAD + Stearoyl-[acyl-carrier protein]  (cytosol)
   Genes: HFBJIN_05815
   KEGG R07765; MetaNetX MNXR111353

16. 3-oxoacyl-[acyl-carrier-protein] synthase (n-C12:1), EC 2.3.1.179, 2.3.1.41
   H+ + Malonyl-acyl-carrierprotein- + cis-dec-3-enoyl-[acyl-carrier protein] -> CO2 + ACP + 3-oxo-cis-dodec-5-enoyl-[acyl-carrier protein]  (cytosol)
   Genes: HFBJIN_05830 or HFBJIN_20365

17. enoyl-[acyl-carrier-protein] reductase (NADH) (n-C12:1), EC 1.3.1.9
   H+ + NADH + trans-3-cis-5-dodecenoyl-[acyl-carrier protein] <-> NAD + cis-dodec-5-enoyl-[acyl-carrier protein]  (cytosol)
   Genes: HFBJIN_05815

18. 3-oxoacyl-[acyl-carrier-protein] synthase (n-C14:1), EC 2.3.1.179, 2.3.1.41
   H+ + Malonyl-acyl-carrierprotein- + cis-dodec-5-enoyl-[acyl-carrier protein] -> CO2 + ACP + 3-oxo-cis-myristol-7-eoyl-[acyl-carrier protein]  (cytosol)
   Genes: HFBJIN_05830 or HFBJIN_20365

19. enoyl-[acyl-carrier-protein] reductase (NADH) (n-C14:1), EC 1.3.1.9
   H+ + NADH + trans-3-cis-7-myristoleoyl-[acyl-carrier protein] <-> NAD + Tetradecenoyl-ACP  (cytosol)
   Genes: HFBJIN_05815

20. 3-oxoacyl-[acyl-carrier-protein] synthase (n-C16:1), EC 2.3.1.179, 2.3.1.41
   H+ + Malonyl-acyl-carrierprotein- + Tetradecenoyl-ACP -> CO2 + ACP + 3-oxo-cis-palm-9-eoyl-[acyl-carrier protein]  (cytosol)
   Genes: HFBJIN_05830 or HFBJIN_20365

21. trans hexadecenoyl-[acp] reductase, EC 1.3.1.9
   H+ + NADH + (2E)-Hexadecenoyl-[acp] -> NAD + Palmitoyl-ACP  (cytosol)
   Genes: HFBJIN_05815

22. 3-oxoacyl-[acyl-carrier-protein] synthase (n-C18:0), EC 2.3.1.179, 2.3.1.41
   H+ + Malonyl-acyl-carrierprotein- + Palmitoyl-ACP -> CO2 + ACP + 3-Oxooctadecanoyl-[acyl-carrier protein]  (cytosol)
   Genes: HFBJIN_05830 or HFBJIN_20365

23. enoyl-[acyl-carrier-protein] reductase (NADH) (n-C16:1), EC 1.3.1.9
   H+ + NADH + trans-3-cis-9-palmitoleoyl-[acyl-carrier protein] <-> NAD + Hexadecenoyl-ACP  (cytosol)
   Genes: HFBJIN_05815

24. 3-oxoacyl-[acyl-carrier-protein] synthase (n-C18:1), EC 2.3.1.179, 2.3.1.41
   H+ + Malonyl-acyl-carrierprotein- + Hexadecenoyl-ACP -> CO2 + ACP + 3-oxo-cis-vacc-11-enoyl-[acyl-carrier protein]  (cytosol)
   Genes: HFBJIN_05830 or HFBJIN_20365

25. enoyl-[acyl-carrier-protein] reductase (NADH) (n-C18:1), EC 1.3.1.9
   H+ + NADH + trans-3-cis-11-vacceoyl-[acyl-carrier protein] <-> NAD + Octadecenoyl-ACP  (cytosol)
   Genes: HFBJIN_05815

26. b-ketoacyl synthetase (Iso-C14:0), EC 2.3.1.179, 2.3.1.41
   12 H+ + 8 NADPH + 4 Malonyl-acyl-carrierprotein- + Iso-C6:0 ACP -> 4 H2O + 4 CO2 + 8 NADP + 4 ACP + Iso-C14:0 ACP  (cytosol)
   Genes: HFBJIN_05830 or HFBJIN_20365

27. b-ketoacyl synthetase (Iso-C15:0), EC 2.3.1.179, 2.3.1.41
   12 H+ + 8 NADPH + 4 Malonyl-acyl-carrierprotein- + Iso-C7:0 ACP -> 4 H2O + 4 CO2 + 8 NADP + 4 ACP + iso-C15:0 ACP  (cytosol)
   Genes: HFBJIN_05830 or HFBJIN_20365

28. b-ketoacyl synthetase (C15:0), EC 2.3.1.179, 2.3.1.41
   15 H+ + 10 NADPH + 5 Malonyl-acyl-carrierprotein- + Fatty Acid (n-C5:0 ACP) -> 5 H2O + 5 CO2 + 10 NADP + 5 ACP + pentadecanoyl-ACP (n-C15:0ACP)  (cytosol)
   Genes: HFBJIN_05830 or HFBJIN_20365

29. b-ketoacyl synthetase (Iso-C16:0), EC 2.3.1.179, 2.3.1.41
   15 H+ + 10 NADPH + 5 Malonyl-acyl-carrierprotein- + Iso-C6:0 ACP -> 5 H2O + 5 CO2 + 10 NADP + 5 ACP + Iso-C16:0 ACP  (cytosol)
   Genes: HFBJIN_05830 or HFBJIN_20365

30. b-ketoacyl synthetase (C17:0), EC 2.3.1.179, 2.3.1.41
   18 H+ + 12 NADPH + 6 Malonyl-acyl-carrierprotein- + Fatty Acid (n-C5:0 ACP) -> 6 H2O + 6 CO2 + 12 NADP + 6 ACP + heptadecanoyl-ACP (n-C17:0ACP)  (cytosol)
   Genes: HFBJIN_05830 or HFBJIN_20365

31. MALONYL-ACPDECARBOX-RXN, EC 2.3.1.179, 2.3.1.41
   H+ + Malonyl-acyl-carrierprotein- -> CO2 + Acetyl-ACP  (cytosol)
   Genes: HFBJIN_05830 or HFBJIN_20365

32. Acyl-[acyl-carrier-protein]:malonyl-[acyl-carrier-protein] C-acyltransferase (decarboxylating), EC 2.3.1.179, 2.3.1.41
   H+ + Malonyl-acyl-carrierprotein- + Acetyl-ACP -> CO2 + Acetoacetyl-ACP + ACP  (cytosol)
   Genes: HFBJIN_05810 or HFBJIN_05820 or HFBJIN_05830 or HFBJIN_20365
   KEGG R04355; MetaNetX MNXR100912